Fatty acid biosynthesis in Liquorilactobacillus mali
Subsystem of Lactobacillus mali strain ATCC 27304 (Tjmoutinho/Lactobacillus), a genome-scale metabolic model of Liquorilactobacillus mali. It holds 19 reactions and 6 genes.
The model file names no subsystems; reactions are grouped by the subsystem or pathway that their identifiers have in BiGG, VMH, KEGG or MetaCyc, so a group may be only a fragment of its pathway.

reaction | equation | compartment | EC | gene rule | PMID
Dodecanoyl-[acyl-carrier protein]:malonyl-CoA C-acyltransferase(decarboxylating, oxoacyl- and enoyl-reducing) | NADH + 2 H+ + (2E)-Dodecenoyl-[acp] -> NAD + Dodecanoyl-ACP | cytosol | 1.3.1.9, 2.3.1.86 | 1618_._3_._peg_._1732 | -
dodecanoyl-[acyl-carrier-protein]:malonyl-[acyl-carrier-protein] C-acyltransferase (decarboxylating) | Dodecanoyl-ACP + Malonyl-acyl-carrierprotein- -> CO2 + 3-oxotetradecanoyl-acp + ACP | cytosol | 2.3.1.179, 2.3.1.180, 2.3.1.41 | (1618_._3_._peg_._1722 or 1618_._3_._peg_._541) and 1618_._3_._peg_._1726 | -
[Acyl-carrier-protein] acetyltransferase | CoA + H+ + hexadecanoyl-acp <-> Palmitoyl-CoA + ACP | cytosol | - | 1618_._3_._peg_._1724 | -
Malonyl-CoA:[acyl-carrier-protein] S-malonyltransferase | H+ + Malonyl-CoA + ACP <-> CoA + Malonyl-acyl-carrierprotein- | cytosol | 2.3.1.39, 2.3.1.85, 2.3.1.86 | 1618_._3_._peg_._1724 | -
butyryl-[acyl-carrier protein]:malonyl-[acyl-carrier-protein] C-acyltransferase (decarboxylating) | Butyryl-ACP + Malonyl-acyl-carrierprotein- -> CO2 + 3-Oxohexanoyl-[acp] + ACP | cytosol | 2.3.1.179, 2.3.1.180, 2.3.1.41 | (1618_._3_._peg_._1722 or 1618_._3_._peg_._541) and 1618_._3_._peg_._1726 | -
acetyl-CoA:[acyl-carrier-protein] S-acetyltransferase | Acetyl-CoA + ACP <-> CoA + Acetyl-ACP | cytosol | 2.3.1.179, 2.3.1.180, 2.3.1.38 | (1618_._3_._peg_._1722 or 1618_._3_._peg_._541) and 1618_._3_._peg_._1726 | -
Acyl-[acyl-carrier-protein]:malonyl-[acyl-carrier-protein] C-acyltransferase (decarboxylating) | Malonyl-acyl-carrierprotein- + Acetyl-ACP -> CO2 + Acetoacetyl-ACP + ACP | cytosol | 2.3.1.179, 2.3.1.180, 2.3.1.41 | (1618_._3_._peg_._1722 or 1618_._3_._peg_._541) and 1618_._3_._peg_._1726 | -
hexanoyl-[acyl-carrier protein]:malonyl-[acyl-carrier-protein] C-acyltransferase (decarboxylating) | H+ + Hexanoyl-ACP + Malonyl-acyl-carrierprotein- -> CO2 + 3-oxooctanoyl-acp + ACP | cytosol | 2.3.1.179, 2.3.1.180, 2.3.1.41 | (1618_._3_._peg_._1722 or 1618_._3_._peg_._541) and 1618_._3_._peg_._1726 | -
Decanoyl-[acyl-carrier protein]:malonyl-[acyl-carrier-protein] C-acyltransferase (decarboxylating) | Decanoyl-ACP + Malonyl-acyl-carrierprotein- -> CO2 + 3-oxododecanoyl-acp + ACP | cytosol | 2.3.1.179, 2.3.1.180, 2.3.1.41 | (1618_._3_._peg_._1722 or 1618_._3_._peg_._541) and 1618_._3_._peg_._1726 | -
Tetradecanoyl-[acyl-carrier protein]:malonyl-[acyl-carrier-protein] C-acyltransferase (decarboxylating) | Myristoyl-ACP + Malonyl-acyl-carrierprotein- -> CO2 + 3-oxohexadecanoyl-acp + ACP | cytosol | 2.3.1.179, 2.3.1.180, 2.3.1.41 | (1618_._3_._peg_._1722 or 1618_._3_._peg_._541) and 1618_._3_._peg_._1726 | -
Octanoyl-[acyl-carrier protein]:malonyl-[acyl-carrier-protein] C-acyltransferase (decarboxylating) | Octanoyl-ACP + Malonyl-acyl-carrierprotein- -> CO2 + 3-oxodecanoyl-acp + ACP | cytosol | 2.3.1.179, 2.3.1.180, 2.3.1.41 | (1618_._3_._peg_._1722 or 1618_._3_._peg_._541) and 1618_._3_._peg_._1726 | -
Decanoyl-[acyl-carrier protein]:malonyl-CoA C-acyltransferase(decarboxylating, oxoacyl- and enoyl-reducing) | NADH + 2 H+ + (2E)-Decenoyl-[acp] -> NAD + Decanoyl-ACP | cytosol | 1.3.1.9, 2.3.1.86 | 1618_._3_._peg_._1732 | -
Butyryl-[acyl-carrier protein]:malonyl-CoA C-acyltransferase(decarboxylating, oxoacyl- and enoyl-reducing) | NADH + 2 H+ + But-2-enoyl-[acyl-carrier protein] -> NAD + Butyryl-ACP | cytosol | 1.3.1.9, 2.3.1.86 | 1618_._3_._peg_._1732 | -
rxn07579 | NADH + H+ + (2E)-Octadecenoyl-[acp] <-> NAD + Stearoyl-[acyl-carrier protein] | cytosol | 1.3.1.-, 1.3.1.9 | 1618_._3_._peg_._1732 | -
Octanoyl-[acyl-carrier protein]:malonyl-CoA C-acyltransferase(decarboxylating, oxoacyl- and enoyl-reducing) | NADH + H+ + (2E)-Octenoyl-[acp] -> NAD + Octanoyl-ACP | cytosol | 1.3.1.9, 2.3.1.86 | 1618_._3_._peg_._1732 | -
Palmitate:CoA ligase (AMP-forming) | ATP + CoA + Palmitate -> PPi + AMP + H+ + Palmitoyl-CoA | cytosol | 6.2.1.3 | 1618_._3_._peg_._2425 | -
Hexadecanoyl-[acyl-carrier protein]:malonyl-CoA C-acyltransferase(decarboxylating, oxoacyl- and enoyl-reducing) | NADH + H+ + (2E)-Hexadecenoyl-[acp] -> NAD + hexadecanoyl-acp | cytosol | 1.3.1.9, 2.3.1.86 | 1618_._3_._peg_._1732 | -
Tetradecanoyl-[acyl-carrier protein]:malonyl-CoA C-acyltransferase(decarboxylating, oxoacyl- and enoyl-reducing) | NADH + 2 H+ + (2E)-Tetradecenoyl-[acp] -> NAD + Myristoyl-ACP | cytosol | 1.3.1.9, 2.3.1.86 | 1618_._3_._peg_._1732 | -
Hexanoyl-[acyl-carrier protein]:malonyl-CoA C-acyltransferase(decarboxylating, oxoacyl- and enoyl-reducing) | NADH + H+ + (2E)-Hexenoyl-[acp] -> NAD + Hexanoyl-ACP | cytosol | 1.3.1.9, 2.3.1.86 | 1618_._3_._peg_._1732 | -